A KEGG organism pathway
Organism: Xanthomonas translucens pv. undulosa (Prokaryotes > Bacteria > other Gammaproteobacteria > Xanthomonas) (part 5 of 7)
The steps and any description are KEGG's general ones. This genome's genes are matched to them by orthology.

## Further reactions
  Hydroxypyruvate <=> D-Glycerate. D-Glycerate + NAD+ <=> Hydroxypyruvate + NADH + H+ (R01388, EC 1.1.1.81). Catalysed by glyoxylate/hydroxypyruvate/2-ketogluconate reductase: FD63_06820.
  D-Glycerate <=> 2-Phospho-D-glycerate. D-Glycerate + ATP <=> 2-Phospho-D-glycerate + ADP (R08572, EC 2.7.1.165). Catalysed by glycerate 2-kinase: FD63_00470.
  2-Phosphoglycolate <=> Glycolate. 2-Phosphoglycolate + H2O <=> Glycolate + Orthophosphate (R01334, EC 3.1.3.18). Catalysed by phosphoglycolate phosphatase: FD63_14880, FD63_16745, FD63_18285.
  Glyoxylate + L-Glutamate <=> 2-Oxoglutarate + Glycine. Glycine + 2-Oxoglutarate <=> Glyoxylate + L-Glutamate (R00372, EC 2.6.1.-). Catalysed by 2-aminoadipate transaminase: FD63_09935.
  Glyoxylate <=> Glycine. L-Alanine + Glyoxylate <=> Pyruvate + Glycine (R00369, EC 2.6.1.-). Catalysed by 2-aminoadipate transaminase: FD63_09935.
  Hydroxypyruvate <=> D-Glycerate. D-Glycerate + NADP+ <=> Hydroxypyruvate + NADPH + H+ (R01392, EC 1.1.1.79, 1.1.1.81). Catalysed by glyoxylate/hydroxypyruvate/2-ketogluconate reductase: FD63_06820.
  Demethylmenaquinol <=> Menaquinol. Demethylmenaquinol + S-Adenosyl-L-methionine <=> Menaquinol + S-Adenosyl-L-homocysteine (R09736, EC 2.1.1.163). Catalysed by demethylmenaquinone methyltransferase / 2-methoxy-6-polyprenyl-1,4-benzoquinol methylase: FD63_03050.
  D-Xylulose <=> D-Xylulose 5-phosphate. ATP + D-Xylulose <=> ADP + D-Xylulose 5-phosphate (R01639, EC 2.7.1.17). Catalysed by xylulokinase: FD63_07555.
  Cob(II)yrinate a,c diamide <=> Adenosyl cobyrinate a,c diamide. 2 ATP + 2 Cob(II)yrinate a,c diamide + [Reduced NADPH---hemoprotein reductase] <=> 2 Triphosphate + 2 Adenosyl cobyrinate a,c diamide + [Oxidized NADPH---hemoprotein reductase] (R12184, EC 2.5.1.17). Catalysed by cob(I)alamin adenosyltransferase: FD63_03475.
  trans-Cinnamate <=> cis-3-(3-Carboxyethenyl)-3,5-cyclohexadiene-1,2-diol. trans-Cinnamate + Oxygen + NADH + H+ <=> cis-3-(3-Carboxyethenyl)-3,5-cyclohexadiene-1,2-diol + NAD+ (R06783, EC 1.14.12.19). Catalysed by 3-phenylpropionate/trans-cinnamate dioxygenase ferredoxin component: FD63_12980.
  5-Carboxy-2-pentenoyl-CoA <=> (3S)-3-Hydroxyadipyl-CoA. 5-Carboxy-2-pentenoyl-CoA + H2O <=> (3S)-3-Hydroxyadipyl-CoA (R06942, EC 4.2.1.17). Catalysed by 3-hydroxyacyl-CoA dehydrogenase / enoyl-CoA hydratase / 3-hydroxybutyryl-CoA epimerase: FD63_05805.
  (3S)-3-Hydroxyadipyl-CoA <=> 3-Oxoadipyl-CoA. (3S)-3-Hydroxyadipyl-CoA + NAD+ <=> 3-Oxoadipyl-CoA + NADH + H+ (R06941, EC 1.1.1.35). Catalysed by 3-hydroxyacyl-CoA dehydrogenase / enoyl-CoA hydratase / 3-hydroxybutyryl-CoA epimerase: FD63_05805.
  3-Oxoadipyl-CoA <=> Succinyl-CoA. Succinyl-CoA + Acetyl-CoA <=> CoA + 3-Oxoadipyl-CoA (R00829, EC 2.3.1.16). Catalysed by acetyl-CoA acyltransferase: FD63_09435.
  Coproporphyrin III <=> Fe-coproporphyrin III. Fe-coproporphyrin III + 2 H+ <=> Coproporphyrin III + Fe2+ (R11329, EC 4.99.1.9). Catalysed by protoporphyrin/coproporphyrin ferrochelatase: FD63_19490.
  L-Galactose <=> L-Galactono-1,4-lactone. L-Galactose + NAD+ <=> L-Galactono-1,4-lactone + NADH + H+ (R07675, EC 1.1.1.122). Catalysed by D-threo-aldose 1-dehydrogenase: FD63_18280.
  Pyruvate <=> L-Alanine. L-Alanine + 2-Oxoglutarate <=> Pyruvate + L-Glutamate (R00258, EC 2.6.1.2). Catalysed by alanine-synthesizing transaminase: FD63_15540.
  Anthraniloyl-CoA <=> 2-Methylquinolin-4-ol. Anthraniloyl-CoA + 2 Malonyl-CoA <=> 2-Methylquinolin-4-ol + 3 CO2 + 3 CoA (R12049, EC 2.3.1.-). Catalysed by acyl carrier protein: FD63_04490, FD63_09215, FD63_18930.
  Indoleglycerol phosphate <=> Indole. Indoleglycerol phosphate <=> Indole + D-Glyceraldehyde 3-phosphate (R02340, EC 4.2.1.20). Catalysed by tryptophan synthase alpha chain: FD63_06870; tryptophan synthase beta chain: FD63_06860.
  Acetate <=> Acetyl-CoA. ATP + Acetate + CoA <=> AMP + Diphosphate + Acetyl-CoA (R00235, EC 6.2.1.1). Catalysed by acetyl-CoA synthetase: FD63_19160.
  L-Gulonate <=> L-Gulono-1,4-lactone. L-Gulono-1,4-lactone + H2O <=> L-Gulonate (R02933, EC 3.1.1.17). Catalysed by gluconolactonase: FD63_19390.
  5,10-Methylenetetrahydrofolate <=> 5-Methyltetrahydrofolate. 5-Methyltetrahydrofolate + NAD+ <=> 5,10-Methylenetetrahydrofolate + NADH + H+ (R07168, EC 1.5.1.54). Catalysed by methylenetetrahydrofolate reductase (NADH): FD63_15940.
  L-4-Hydroxyphenylglycine + L-Arginine + L-Serine <=> Nocardicin G. 5 ATP + 3 L-4-Hydroxyphenylglycine + L-Arginine + L-Serine + H2O <=> 5 AMP + 5 Diphosphate + Nocardicin G + L-4-Hydroxyphenylglycyl-L-arginine (R10880). Catalysed by MbtH protein: FD63_09820.
  Thiamin monophosphate <=> Thiamine. Thiamin monophosphate + H2O <=> Thiamine + Orthophosphate (R02135, EC 3.1.3.1, 3.1.3.100). Catalysed by alkaline phosphatase: FD63_06585; ribosome biogenesis GTPase / thiamine phosphate phosphatase: FD63_15535.
  L-Threonine <=> 2-Oxobutanoate. L-Threonine <=> 2-Oxobutanoate + Ammonia (R00996, EC 4.3.1.19). Catalysed by threonine dehydratase: FD63_01695, FD63_15335.
  (Gal)1 (GlcNAc)2 (S)1 <=> (Gal)1 (GlcNAc)1 (S)1. G13074 + H2O <=> G01391 + N-Acetyl-D-glucosamine (R07809, EC 3.2.1.52). Catalysed by hexosaminidase: FD63_13670.
  (Gal)1 (GlcNAc)2 (S)2 <=> (Gal)1 (GlcNAc)1 (S)1. G13073 + H2O <=> G01391 + N-Acetyl-D-glucosamine 6-sulfate (R07810, EC 3.2.1.52). Catalysed by hexosaminidase: FD63_13670.
  L-Tryptophan <=> 7-Chloro-L-tryptophan. L-Tryptophan + FADH2 + Cl- + Oxygen + H+ <=> 7-Chloro-L-tryptophan + FAD + 2 H2O (R09570, EC 1.14.19.9). Catalysed by tryptophan 7-halogenase: FD63_00455, FD63_19310.
  7,8-Dihydroneopterin 3'-triphosphate <=> 6-Pyruvoyltetrahydropterin. 7,8-Dihydroneopterin 3'-triphosphate <=> 6-Pyruvoyltetrahydropterin + Triphosphate (R04286, EC 4.2.3.12). Catalysed by 6-pyruvoyltetrahydropterin/6-carboxytetrahydropterin synthase: FD63_16715.
  (2R)-3-Sulfolactate <=> 3-Sulfopyruvate. (2R)-3-Sulfolactate + NAD+ <=> 3-Sulfopyruvate + NADH + H+ (R07136, EC 1.1.1.37). Catalysed by malate dehydrogenase: FD63_03970.
  N-Acetylornithine <=> L-Ornithine. N-Acetylornithine + H2O <=> Acetate + L-Ornithine (R00669, EC 3.5.1.16). Catalysed by acetylornithine deacetylase: FD63_07490.
  3-Oxopropanoate <=> Acetyl-CoA. 3-Oxopropanoate + CoA + NAD+ <=> Acetyl-CoA + CO2 + NADH + H+ (R00705, EC 1.2.1.18, 1.2.1.27). Catalysed by malonate-semialdehyde dehydrogenase (acetylating) / methylmalonate-semialdehyde dehydrogenase: FD63_11915.
  3-Oxopropanoate <=> Acetyl-CoA. 3-Oxopropanoate + CoA + NADP+ <=> Acetyl-CoA + CO2 + NADPH + H+ (R00706, EC 1.2.1.18). Catalysed by malonate-semialdehyde dehydrogenase (acetylating) / methylmalonate-semialdehyde dehydrogenase: FD63_11915.
  Acetoacetate <=> (R)-3-Hydroxybutanoate. (R)-3-Hydroxybutanoate + NAD+ <=> Acetoacetate + NADH + H+ (R01361, EC 1.1.1.30). Catalysed by 3-hydroxybutyrate dehydrogenase: FD63_09590.
  1-Dephospho-KDO2-lipid A <=> 1-PEtN-KDO2-lipid A. Phosphatidylethanolamine + 1-Dephospho-KDO2-lipid A <=> Diacylglycerol + 1-PEtN-KDO2-lipid A (R12202, EC 2.7.8.43). Catalysed by lipid A ethanolaminephosphotransferase: FD63_04895.
  4'-Dephosphorylated 1-PEtN-KDO-lipid A <=> H. pylori KDO-lipid A. 4'-Dephosphorylated 1-PEtN-KDO-lipid A + H2O <=> H. pylori KDO-lipid A + (R)-3-(Tetradecanoyloxy)hexadecanoic acid (R12204, EC 3.1.1.-). Catalysed by lipid A 3-O-deacylase: FD63_03160.
  L-Serine <=> Pyruvate. L-Serine <=> Pyruvate + Ammonia (R00220, EC 4.3.1.17, 4.3.1.19). Catalysed by L-serine dehydratase: FD63_13390; threonine dehydratase: FD63_01695, FD63_15335.
  8-Amino-7-(carboxyamino)nonanoate <=> Dethiobiotin. 8-Amino-7-(carboxyamino)nonanoate + ATP <=> Dethiobiotin + ADP + Orthophosphate (R12934, EC 6.3.3.3). Catalysed by dethiobiotin synthetase: FD63_16725.
  L-Histidine <=> Hercynine. L-Histidine + 3 S-Adenosyl-L-methionine + H+ <=> Hercynine + 3 S-Adenosyl-L-homocysteine (R01169, EC 2.1.1.44). Catalysed by L-histidine Nalpha-methyltransferase: FD63_14500.
  S-Adenosyl-L-homocysteine <=> L-Homocysteine. S-Adenosyl-L-homocysteine + H2O <=> Adenosine + L-Homocysteine (R00192, EC 3.13.2.1). Catalysed by adenosylhomocysteinase: FD63_15910.
  1D-myo-Inositol 3-phosphate <=> myo-Inositol. 1D-myo-Inositol 3-phosphate + H2O <=> myo-Inositol + Orthophosphate (R01187, EC 3.1.3.25). Catalysed by myo-inositol-1(or 4)-monophosphatase: FD63_07320.
  Glycerone <=> Glycerone phosphate. ATP + Glycerone <=> ADP + Glycerone phosphate (R01011, EC 2.7.1.29). Catalysed by glycerone kinase: FD63_18145.
  L-Arginine <=> Agmatine. L-Arginine <=> Agmatine + CO2 (R00566, EC 4.1.1.19). Catalysed by arginine decarboxylase: FD63_01800.
  gamma-L-Glutamylputrescine <=> gamma-Glutamyl-gamma-aminobutyraldehyde. gamma-L-Glutamylputrescine + H2O + Oxygen <=> gamma-Glutamyl-gamma-aminobutyraldehyde + Ammonia + Hydrogen peroxide (R07415, EC 1.4.3.-). Catalysed by gamma-glutamylputrescine oxidase: FD63_11840.
  (S)-Malate <=> Pyruvate + CO2. (S)-Malate + NADP+ <=> Pyruvate + CO2 + NADPH + H+ (R00216, EC 1.1.1.40). Catalysed by malate dehydrogenase (oxaloacetate-decarboxylating)(NADP+): FD63_15440.
  D-Galactose <=> alpha-D-Galactose (R10619, EC 5.1.3.3). Catalysed by aldose 1-epimerase: FD63_05700.
  2-Oxo-2,3-dihydrofuran-5-acetate <=> 3-Oxoadipate. 2-Oxo-2,3-dihydrofuran-5-acetate + H2O <=> 3-Oxoadipate (R02991, EC 3.1.1.24). Catalysed by 3-oxoadipate enol-lactonase: FD63_01285.
  sn-Glycerol 3-phosphate <=> 1-Acyl-sn-glycerol 3-phosphate. sn-Glycerol 3-phosphate + Acyl-CoA <=> 1-Acyl-sn-glycerol 3-phosphate + CoA (R00851, EC 2.3.1.15). Catalysed by glycerol-3-phosphate O-acyltransferase: FD63_19330.
  1-Acyl-sn-glycerol 3-phosphate <=> Phosphatidate. Phosphatidate + CoA <=> 1-Acyl-sn-glycerol 3-phosphate + Acyl-CoA (R02241, EC 2.3.1.51). Catalysed by 1-acyl-sn-glycerol-3-phosphate acyltransferase: FD63_18920.
  1,2-Diacyl-sn-glycerol <=> Triacylglycerol. Triacylglycerol + CoA <=> 1,2-Diacyl-sn-glycerol + Acyl-CoA (R02251, EC 2.3.1.20). Catalysed by wax synthase / diacylglycerol O-acyltransferase: FD63_08435.
  2-Hydroxy-5-methyl-1-naphthoate <=> 2,7-Dihydroxy-5-methyl-1-naphthoate. 2-Hydroxy-5-methyl-1-naphthoate + 2 Reduced ferredoxin + 2 H+ + Oxygen <=> 2,7-Dihydroxy-5-methyl-1-naphthoate + 2 Oxidized ferredoxin + H2O (R10796, EC 1.14.15.31). Catalysed by 2-hydroxy-5-methyl-1-naphthoate 7-hydroxylase: FD63_13545.
  (S)-1-Pyrroline-5-carboxylate <=> L-Proline. L-Proline + NAD+ <=> (S)-1-Pyrroline-5-carboxylate + NADH + H+ (R01248, EC 1.5.1.2). Catalysed by pyrroline-5-carboxylate reductase: FD63_13285.
  3-(Methylthio)propanoyl-CoA <=> 3-(Methylthio)acryloyl-CoA. 3-(Methylthio)propanoyl-CoA + Acceptor <=> 3-(Methylthio)acryloyl-CoA + Reduced acceptor (R11130, EC 1.3.99.41). Catalysed by 3-(methylsulfanyl)propanoyl-CoA dehydrogenase: FD63_08060.
  dTDP-4-oxo-6-deoxy-D-glucose <=> dTDP-4-amino-4,6-dideoxy-D-galactose. dTDP-4-amino-4,6-dideoxy-D-galactose + 2-Oxoglutarate <=> dTDP-4-oxo-6-deoxy-D-glucose + L-Glutamate (R04438, EC 2.6.1.59). Catalysed by dTDP-4-amino-4,6-dideoxygalactose transaminase: FD63_17280.
  Prephenate <=> 3-(4-Hydroxyphenyl)pyruvate. Prephenate + NAD+ <=> 3-(4-Hydroxyphenyl)pyruvate + CO2 + NADH + H+ (R01728, EC 1.3.1.12). Catalysed by prephenate dehydrogenase: FD63_08550.
  Prephenate <=> L-Arogenate. Oxaloacetate + L-Arogenate <=> L-Aspartate + Prephenate (R01731, EC 2.6.1.57). Catalysed by aromatic-amino-acid transaminase: FD63_00105.
  L-Arogenate <=> L-Phenylalanine. L-Arogenate <=> L-Phenylalanine + H2O + CO2 (R00691, EC 4.2.1.51). Catalysed by chorismate mutase / prephenate dehydratase: FD63_11280.
  O-Acetyl-L-serine + Hydrogen sulfide <=> L-Cysteine. O-Acetyl-L-serine + Hydrogen sulfide <=> L-Cysteine + Acetate (R00897, EC 2.5.1.47). Catalysed by cysteine synthase: FD63_14815.
  Starch <=> D-Glucose 1-phosphate. Starch + Orthophosphate <=> Amylose + D-Glucose 1-phosphate (R02111, EC 2.4.1.1). Catalysed by 4-alpha-glucanotransferase: FD63_02885.
  D-Glucose 1-phosphate <=> D-Glucose 6-phosphate (R08639, EC 5.4.2.2). Catalysed by phosphomannomutase / phosphoglucomutase: FD63_01870, FD63_16520.
  UDP-N-acetyl-alpha-D-glucosamine <=> UDP-N-acetyl-D-mannosamine (R00420, EC 5.1.3.14). Catalysed by UDP-N-acetylglucosamine 2-epimerase (non-hydrolysing): FD63_16235.
  Hexadecanoic acid <=> Palmitoyl-CoA. ATP + Hexadecanoic acid + CoA <=> AMP + Palmitoyl-CoA + Diphosphate (R01280, EC 6.2.1.3). Catalysed by long-chain-fatty-acid---CoA ligase: FD63_10705.
  Ubiquinone + NADH + H+ => Ubiquinol + NAD+. Ubiquinone + NADH + H+ + 4 H+ <=> Ubiquinol + NAD+ + 4 H+ (R11945, EC 7.1.1.2). Catalysed by NADH-quinone oxidoreductase subunit A: FD63_06920; NADH-quinone oxidoreductase subunit B: FD63_06925; NADH-quinone oxidoreductase subunit C: FD63_06930; NADH-quinone oxidoreductase subunit D: FD63_06935; NADH-quinone oxidoreductase subunit E: FD63_06940; NADH-quinone oxidoreductase subunit F: FD63_06945; NADH-quinone oxidoreductase subunit G: FD63_06950; NADH-quinone oxidoreductase subunit H: FD63_06955; NADH-quinone oxidoreductase subunit I: FD63_06960; NADH-quinone oxidoreductase subunit J: FD63_06965; NADH-quinone oxidoreductase subunit K: FD63_06970; NADH-quinone oxidoreductase subunit L: FD63_06975; NADH-quinone oxidoreductase subunit M: FD63_06980; NADH-quinone oxidoreductase subunit N: FD63_06985.
  D-Ribose 5-phosphate <=> 5-Phospho-alpha-D-ribose 1-diphosphate. ATP + D-Ribose 5-phosphate <=> AMP + 5-Phospho-alpha-D-ribose 1-diphosphate (R01049, EC 2.7.6.1). Catalysed by ribose-phosphate pyrophosphokinase: FD63_03690.
  2-Oxoadipate <=> Glutaryl-CoA. 2-Oxoadipate + CoA + NAD+ <=> Glutaryl-CoA + CO2 + NADH + H+ (R01933, EC 1.2.1.-). Catalysed by dihydrolipoyl dehydrogenase: FD63_08590, FD63_16940; 2-oxoglutarate dehydrogenase E2 component (dihydrolipoamide succinyltransferase): FD63_08595.
  Malonyl-[acyl-carrier protein] + Hexadecanoyl-[acp] <=> 3-Oxostearoyl-[acp]. Hexadecanoyl-[acp] + Malonyl-[acyl-carrier protein] <=> 3-Oxostearoyl-[acp] + Acyl-carrier protein + CO2 (R07762, EC 2.3.1.179, 2.3.1.41). Catalysed by 3-oxoacyl-[acyl-carrier-protein] synthase I: FD63_16760, FD63_18870; 3-oxoacyl-[acyl-carrier-protein] synthase II: FD63_04495.
  3-Oxostearoyl-[acp] <=> (3R)-3-Hydroxyoctadecanoyl-[acyl-carrier protein]. 3-Oxostearoyl-[acp] + NADPH + H+ <=> (3R)-3-Hydroxyoctadecanoyl-[acyl-carrier protein] + NADP+ (R07763, EC 1.1.1.100). Catalysed by 3-oxoacyl-[acyl-carrier protein] reductase: FD63_01715, fabG.
  (3R)-3-Hydroxyoctadecanoyl-[acyl-carrier protein] <=> (2E)-Octadecenoyl-[acp]. (3R)-3-Hydroxyoctadecanoyl-[acyl-carrier protein] <=> (2E)-Octadecenoyl-[acp] + H2O (R07764, EC 2.3.1.-, 4.2.1.-). Catalysed by 3-hydroxyacyl-[acyl-carrier-protein] dehydratase: FD63_12305.
  Retinol <=> Retinal. Retinol + NAD+ <=> Retinal + NADH + H+ (R02124, EC 1.1.1.1). Catalysed by alcohol dehydrogenase: FD63_12545; S-(hydroxymethyl)glutathione dehydrogenase / alcohol dehydrogenase: FD63_15640; alcohol dehydrogenase, propanol-preferring: FD63_12545, FD63_00130.
  CoA <=> Acyl-carrier protein. CoA + Apo-[acyl-carrier protein] <=> Adenosine 3',5'-bisphosphate + Acyl-carrier protein (R01625, EC 2.7.8.7, 2.7.8.-). Catalysed by enterobactin synthetase component D / holo-[acyl-carrier protein] synthase: FD63_11445; 4'-phosphopantetheinyl transferase: FD63_19115.
  Pantetheine 4'-phosphate <=> Dephospho-CoA. Dephospho-CoA + H2O <=> Pantetheine 4'-phosphate + AMP (R03036, EC 3.6.1.9). Catalysed by nucleoside triphosphate diphosphatase: FD63_13620.
  Acetoacetyl-CoA <=> Acetoacetate. Succinyl-CoA + Acetoacetate <=> Succinate + Acetoacetyl-CoA (R00410, EC 2.8.3.5). Catalysed by 3-oxoacid CoA-transferase subunit A: FD63_16515; 3-oxoacid CoA-transferase subunit B: FD63_16510.
  (S)-3-Hydroxybutanoyl-CoA <=> (R)-3-Hydroxybutanoyl-CoA (R03276, EC 5.1.2.3). Catalysed by 3-hydroxyacyl-CoA dehydrogenase / enoyl-CoA hydratase / 3-hydroxybutyryl-CoA epimerase: FD63_05805.
  (R)-3-Hydroxybutanoyl-CoA <=> Poly-beta-hydroxybutyrate. n (R)-3-Hydroxybutanoyl-CoA <=> Poly-beta-hydroxybutyrate + n CoA (R04254, EC 2.3.1.304). Catalysed by poly[(R)-3-hydroxyalkanoate] polymerase subunit PhaC: FD63_09605; poly[(R)-3-hydroxyalkanoate] polymerase subunit PhaE: FD63_09600.
  Poly-beta-hydroxybutyrate <=> (R)-3-((R)-3-Hydroxybutanoyloxy)butanoate. Poly-beta-hydroxybutyrate + H2O <=> Poly[(R)-3-hydroxybutanoate]x + (R)-3-((R)-3-Hydroxybutanoyloxy)butanoate (R05118, EC 3.1.1.75). Catalysed by poly(3-hydroxybutyrate) depolymerase: FD63_12350.
  Crotonoyl-CoA <=> Butanoyl-CoA. Butanoyl-CoA + NAD+ <=> Crotonoyl-CoA + NADH + H+ (R01171, EC 1.3.1.44). Catalysed by enoyl-[acyl-carrier protein] reductase / trans-2-enoyl-CoA reductase (NAD+): FD63_00180.
  3-Oxopropanoate <=> beta-Alanine. L-Alanine + 3-Oxopropanoate <=> Pyruvate + beta-Alanine (R00907, EC 2.6.1.18). Catalysed by beta-alanine--pyruvate transaminase: FD63_11905.
  3-Oxopropanoate <=> beta-Alanine. beta-Alanine + 2-Oxoglutarate <=> 3-Oxopropanoate + L-Glutamate (R00908, EC 2.6.1.19). Catalysed by 4-aminobutyrate aminotransferase / (S)-3-amino-2-methylpropionate transaminase / 5-aminovalerate transaminase: FD63_09205.
  Propanoyl-CoA <=> 2-Methylacetoacetyl-CoA. Propanoyl-CoA + Acetyl-CoA <=> CoA + 2-Methylacetoacetyl-CoA (R00927, EC 2.3.1.16). Catalysed by acetyl-CoA acyltransferase: FD63_09435.
  Propanoyl-CoA <=> Enzyme N6-(S-propyldihydrolipoyl)lysine. Propanoyl-CoA + Enzyme N6-(dihydrolipoyl)lysine <=> CoA + Enzyme N6-(S-propyldihydrolipoyl)lysine (R10998, EC 2.3.1.168). Catalysed by 2-oxoisovalerate dehydrogenase E2 component (dihydrolipoyl transacylase): FD63_18085.
  L-Glutamate <=> L-Glutamine. L-Glutamine + H2O <=> L-Glutamate + Ammonia (R00256, EC 6.3.5.5). Catalysed by carbamoyl-phosphate synthase large subunit: carB; carbamoyl-phosphate synthase small subunit: FD63_09920.
  2-Oxoglutaramate <=> 2-Oxoglutarate. 2-Oxoglutaramate + H2O <=> 2-Oxoglutarate + Ammonia (R00269, EC 3.5.1.3). Catalysed by omega-amidase: FD63_08955.
  2-Oxoglutarate <=> L-Glutamate. 2 L-Glutamate + NADP+ <=> L-Glutamine + 2-Oxoglutarate + NADPH + H+ (R00114, EC 1.4.1.13). Catalysed by glutamate synthase (NADPH) large chain: gltB; glutamate synthase (NADPH) small chain: FD63_00775.
  L-Glutamate <=> (S)-1-Pyrroline-5-carboxylate. (S)-1-Pyrroline-5-carboxylate + NAD+ + 2 H2O <=> L-Glutamate + NADH + H+ (R00707, EC 1.2.1.88). Catalysed by RHH-type transcriptional regulator, proline utilization regulon repressor / proline dehydrogenase / delta 1-pyrroline-5-carboxylate dehydrogenase: FD63_02005.
  2-Oxoglutarate <=> L-Glutamate. L-Glutamate + NAD+ + H2O <=> 2-Oxoglutarate + Ammonia + NADH + H+ (R00243, EC 1.4.1.2). Catalysed by glutamate dehydrogenase: FD63_08845.
  Glyoxylate <=> Glycolate. Glycolate + NADP+ <=> Glyoxylate + NADPH + H+ (R00465, EC 1.1.1.79). Catalysed by glyoxylate/hydroxypyruvate/2-ketogluconate reductase: FD63_06820.
  L-erythro-4-Hydroxyglutamate <=> L-1-Pyrroline-3-hydroxy-5-carboxylate. L-1-Pyrroline-3-hydroxy-5-carboxylate + NAD+ + 2 H2O <=> L-erythro-4-Hydroxyglutamate + NADH + H+ (R04444, EC 1.2.1.88). Catalysed by RHH-type transcriptional regulator, proline utilization regulon repressor / proline dehydrogenase / delta 1-pyrroline-5-carboxylate dehydrogenase: FD63_02005.
  L-erythro-4-Hydroxyglutamate <=> L-1-Pyrroline-3-hydroxy-5-carboxylate. L-1-Pyrroline-3-hydroxy-5-carboxylate + NADP+ + 2 H2O <=> L-erythro-4-Hydroxyglutamate + NADPH + H+ (R04445, EC 1.2.1.88). Catalysed by RHH-type transcriptional regulator, proline utilization regulon repressor / proline dehydrogenase / delta 1-pyrroline-5-carboxylate dehydrogenase: FD63_02005.
  L-erythro-4-Hydroxyglutamate <=> L-4-Hydroxyglutamate semialdehyde. L-erythro-4-Hydroxyglutamate + NADH + H+ <=> L-4-Hydroxyglutamate semialdehyde + NAD+ + H2O (R05051, EC 1.2.1.88). Catalysed by RHH-type transcriptional regulator, proline utilization regulon repressor / proline dehydrogenase / delta 1-pyrroline-5-carboxylate dehydrogenase: FD63_02005.
  Pyridoxine <=> Pyridoxine phosphate. ATP + Pyridoxine <=> ADP + Pyridoxine phosphate (R01909, EC 2.7.1.35). Catalysed by pyridoxine kinase: FD63_08545.
  Glycine <=> L-2-Amino-3-oxobutanoic acid. Acetyl-CoA + Glycine <=> CoA + L-2-Amino-3-oxobutanoic acid (R00371, EC 2.3.1.29). Catalysed by glycine C-acetyltransferase: FD63_04090.
  L-Threonine <=> L-2-Amino-3-oxobutanoic acid. L-Threonine + NAD+ <=> L-2-Amino-3-oxobutanoic acid + NADH + H+ (R01465, EC 1.1.1.103). Catalysed by threonine 3-dehydrogenase: FD63_04120.
  Pyruvate <=> (S)-Lactate. (S)-Lactate + 2 Ferricytochrome c <=> Pyruvate + 2 Ferrocytochrome c + 2 H+ (R00196, EC 1.1.2.3). Catalysed by L-lactate dehydrogenase (cytochrome): lldD (FD63_00160), lldD (FD63_09730).
  Acetate <=> Acetyl adenylate. ATP + Acetate <=> Diphosphate + Acetyl adenylate (R00316, EC 6.2.1.1). Catalysed by acetyl-CoA synthetase: FD63_19160.
  Acetyl adenylate <=> Acetyl-CoA. Acetyl adenylate + CoA <=> AMP + Acetyl-CoA (R00236, EC 6.2.1.1). Catalysed by acetyl-CoA synthetase: FD63_19160.
  Acetyl phosphate <=> Acetate. Acetyl phosphate + H2O <=> Acetate + Orthophosphate (R00317, EC 3.6.1.7). Catalysed by acylphosphatase: FD63_14105.
  Pyruvate <=> Acetyl-CoA. Pyruvate + CoA + NAD+ <=> Acetyl-CoA + CO2 + NADH + H+ (R00209, EC 1.2.1.104). Catalysed by pyruvate dehydrogenase E1 component: aceE (FD63_17495); dihydrolipoyl dehydrogenase: FD63_08590, FD63_16940; pyruvate dehydrogenase E2 component (dihydrolipoyllysine-residue acetyltransferase): FD63_16945.
  Pyruvate <=> L-Cysteine. L-Cysteine + H2O <=> Hydrogen sulfide + Pyruvate + Ammonia (R00782, EC 4.4.1.1, 4.4.1.28). Catalysed by cystathionine gamma-lyase: FD63_16670; L-cysteine desulfidase: FD63_16780.
  L-Cystine <=> Thiocysteine. L-Cystine + H2O <=> Pyruvate + Ammonia + Thiocysteine (R02408, EC 4.4.1.1). Catalysed by cystathionine gamma-lyase: FD63_16670.
  D-Alanine <=> D-Alanyl-D-alanine. ATP + 2 D-Alanine <=> ADP + Orthophosphate + D-Alanyl-D-alanine (R01150, EC 6.3.2.4). Catalysed by D-alanine-D-alanine ligase: FD63_01145, FD63_15995.
  Pyruvate <=> Mercaptopyruvate. Mercaptopyruvate + Thioredoxin <=> Hydrogen sulfide + Pyruvate + Thioredoxin disulfide (R03105, EC 2.8.1.2). Catalysed by thiosulfate/3-mercaptopyruvate sulfurtransferase: FD63_11980.
  Pyruvate <=> Acetate. Pyruvate + Ubiquinone + H2O <=> Acetate + Ubiquinol + CO2 (R03145, EC 1.2.5.1). Catalysed by pyruvate dehydrogenase (quinone): FD63_02755.
  Phosphoenolpyruvate <=> Pyruvate. Nucleoside triphosphate + Pyruvate <=> NDP + Phosphoenolpyruvate (R02320, EC 2.7.1.40). Catalysed by pyruvate kinase: FD63_14875.
  2-Oxoglutarate <=> Succinyl-CoA. 2-Oxoglutarate + CoA + NAD+ <=> Succinyl-CoA + CO2 + NADH + H+ (R08549, EC 1.2.1.105). Catalysed by 2-oxoglutarate dehydrogenase E1 component: sucA; dihydrolipoyl dehydrogenase: FD63_08590, FD63_16940; 2-oxoglutarate dehydrogenase E2 component (dihydrolipoamide succinyltransferase): FD63_08595.
  5'-Methylthioadenosine <=> 5'-S-Methyl-5'-thioinosine. 5'-Methylthioadenosine + H2O <=> 5'-S-Methyl-5'-thioinosine + Ammonia (R09660, EC 3.5.4.31). Catalysed by 5-methylthioadenosine/S-adenosylhomocysteine deaminase: FD63_07355.
  5'-S-Methyl-5'-thioinosine <=> S-Methyl-5-thio-D-ribose 1-phosphate. 5'-S-Methyl-5'-thioinosine + Orthophosphate <=> Hypoxanthine + S-Methyl-5-thio-D-ribose 1-phosphate (R09668, EC 2.4.2.44). Catalysed by 5'-methylthioinosine phosphorylase: FD63_05890.
  2-Methylprop-2-enoyl-CoA <=> (S)-3-Hydroxyisobutyryl-CoA. 2-Methylprop-2-enoyl-CoA + H2O <=> (S)-3-Hydroxyisobutyryl-CoA (R04224, EC 4.2.1.17). Catalysed by 3-hydroxyacyl-CoA dehydrogenase / enoyl-CoA hydratase / 3-hydroxybutyryl-CoA epimerase: FD63_05805.
  (S)-Methylmalonate semialdehyde <=> Propanoyl-CoA. (S)-Methylmalonate semialdehyde + CoA + NAD+ <=> Propanoyl-CoA + CO2 + NADH + H+ (R00935, EC 1.2.1.27). Catalysed by malonate-semialdehyde dehydrogenase (acetylating) / methylmalonate-semialdehyde dehydrogenase: FD63_11915.
  (S)-Methylmalonate semialdehyde <=> L-3-Aminoisobutanoate. L-Alanine + (S)-Methylmalonate semialdehyde <=> Pyruvate + L-3-Aminoisobutanoate (R04187, EC 2.6.1.18). Catalysed by beta-alanine--pyruvate transaminase: FD63_11905.
  (S)-Methylmalonate semialdehyde <=> L-3-Aminoisobutanoate. L-3-Aminoisobutanoate + 2-Oxoglutarate <=> (S)-Methylmalonate semialdehyde + L-Glutamate (R04188, EC 2.6.1.22). Catalysed by 4-aminobutyrate aminotransferase / (S)-3-amino-2-methylpropionate transaminase / 5-aminovalerate transaminase: FD63_09205.
  2-Methylpropanoyl-CoA <=> [Dihydrolipoyllysine-residue (2-methylpropanoyl)transferase] S-(2-methylpropanoyl)dihydrolipoyllysine. 2-Methylpropanoyl-CoA + Enzyme N6-(dihydrolipoyl)lysine <=> CoA + [Dihydrolipoyllysine-residue (2-methylpropanoyl)transferase] S-(2-methylpropanoyl)dihydrolipoyllysine (R02662, EC 2.3.1.168). Catalysed by 2-oxoisovalerate dehydrogenase E2 component (dihydrolipoyl transacylase): FD63_18085.
  (9Z,12Z,15Z)-Octadecatrienoic acid <=> Phosphatidylcholine. Phosphatidylcholine + H2O <=> 1-Acyl-sn-glycero-3-phosphocholine + (9Z,12Z,15Z)-Octadecatrienoic acid (R07859, EC 3.1.1.4). Catalysed by phospholipase A1/A2: FD63_08365.
  (9Z,12Z,15Z)-Octadecatrienoic acid <=> Phosphatidylcholine. Phosphatidylcholine + H2O <=> 2-Acyl-sn-glycero-3-phosphocholine + (9Z,12Z,15Z)-Octadecatrienoic acid (R07860, EC 3.1.1.32). Catalysed by phospholipase A1/A2: FD63_08365.
  D-Phenylalanine <=> Phenylpyruvate. D-Phenylalanine + H2O + Quinone <=> Phenylpyruvate + Ammonia + Hydroquinone (R01374, EC 1.4.5.1). Catalysed by D-amino-acid dehydrogenase: FD63_06635, FD63_17055.
  Phenylpyruvate <=> 2-Hydroxyphenylacetate. Phenylpyruvate + Oxygen <=> 2-Hydroxyphenylacetate + CO2 (R01372, EC 1.13.11.27). Catalysed by 4-hydroxyphenylpyruvate dioxygenase: FD63_18035.
  3-Fumarylpyruvate <=> Fumarate + Pyruvate. 3-Fumarylpyruvate + H2O <=> Fumarate + Pyruvate (R01085, EC 3.7.1.20). Catalysed by fumarylpyruvate hydrolase: FD63_14675.
  L-Phenylalanine <=> 2-Phenylacetamide. L-Phenylalanine + Oxygen <=> 2-Phenylacetamide + CO2 (R00698, EC 1.11.1.21). Catalysed by catalase-peroxidase: FD63_05760.
  L-Phenylalanine <=> L-Tyrosine. Tetrahydrobiopterin + L-Phenylalanine + Oxygen <=> Dihydrobiopterin + L-Tyrosine + H2O (R01795, EC 1.14.16.1). Catalysed by phenylalanine-4-hydroxylase: FD63_00365.
  4-Hydroxyphenylglyoxylate <=> L-4-Hydroxyphenylglycine. 4-Hydroxyphenylglyoxylate + L-Tyrosine <=> L-4-Hydroxyphenylglycine + 3-(4-Hydroxyphenyl)pyruvate (R06626, EC 2.6.1.103). Catalysed by (S)-3,5-dihydroxyphenylglycine transaminase: FD63_09735, FD63_09805.
  Mandelonitrile <=> Prunasin. Prunasin + H2O <=> Mandelonitrile + D-Glucose (R02558, EC 3.2.1.21). Catalysed by beta-glucosidase: FD63_02115, FD63_07645, FD63_08265, FD63_13680.
  Prunasin <=> Amygdalin. Prunasin + D-Glucose <=> Amygdalin + H2O (R02985, EC 3.2.1.21). Catalysed by beta-glucosidase: FD63_02115, FD63_07645, FD63_08265, FD63_13680.
  Quercetin <=> Isoquercitrin. Isoquercitrin + H2O <=> Quercetin + beta-D-Glucose (R13065, EC 3.2.1.21). Catalysed by beta-glucosidase: FD63_02115, FD63_07645, FD63_08265, FD63_13680.
  4-Coumaryl alcohol <=> p-Hydroxyphenyl lignin (R04007, EC 1.11.1.21). Catalysed by catalase-peroxidase: FD63_05760.
  Coniferyl alcohol <=> Guaiacyl lignin (R02596, EC 1.11.1.21). Catalysed by catalase-peroxidase: FD63_05760.
  Sinapyl alcohol <=> Syringyl lignin (R03919, EC 1.11.1.21). Catalysed by catalase-peroxidase: FD63_05760.
  Itaconate <=> Itaconyl-CoA. ATP + Itaconate + CoA <=> ADP + Orthophosphate + Itaconyl-CoA (R02404, EC 6.2.1.5). Catalysed by succinyl-CoA synthetase alpha subunit: FD63_14520; succinyl-CoA synthetase beta subunit: sucC.
  D-Fructose 6-phosphate <=> D-Fructose 1,6-bisphosphate. Diphosphate + D-Fructose 6-phosphate <=> Orthophosphate + D-Fructose 1,6-bisphosphate (R00764, EC 2.7.1.90). Catalysed by ATP-dependent phosphofructokinase / diphosphate-dependent phosphofructokinase: FD63_15265.
  GTP <=> GMP. GTP + H2O <=> GMP + Diphosphate (R00426, EC 3.6.1.9). Catalysed by nucleoside triphosphate diphosphatase: FD63_13620.
  GTP <=> Guanosine 3'-diphosphate 5'-triphosphate. ATP + GTP <=> AMP + Guanosine 3'-diphosphate 5'-triphosphate (R00429, EC 2.7.6.5). Catalysed by GTP pyrophosphokinase: relA (FD63_05270); GTP diphosphokinase / guanosine-3',5'-bis(diphosphate) 3'-diphosphatase: FD63_03265.
  Guanosine 3'-diphosphate 5'-triphosphate <=> Guanosine 3',5'-bis(diphosphate). Guanosine 3'-diphosphate 5'-triphosphate + H2O <=> Guanosine 3',5'-bis(diphosphate) + Orthophosphate (R03409, EC 3.6.1.11, 3.6.1.40). Catalysed by exopolyphosphatase / guanosine-5'-triphosphate,3'-diphosphate pyrophosphatase: FD63_04185.
  Guanosine 3',5'-bis(diphosphate) <=> GDP. Guanosine 3',5'-bis(diphosphate) + H2O <=> GDP + Diphosphate (R00336, EC 3.1.7.2). Catalysed by GTP diphosphokinase / guanosine-3',5'-bis(diphosphate) 3'-diphosphatase: FD63_03265.
  GDP <=> GTP. GTP + Pyruvate <=> GDP + Phosphoenolpyruvate (R00430, EC 2.7.1.40). Catalysed by pyruvate kinase: FD63_14875.
  Guanine <=> GMP. GMP + Diphosphate <=> Guanine + 5-Phospho-alpha-D-ribose 1-diphosphate (R01229, EC 2.4.2.8). Catalysed by hypoxanthine phosphoribosyltransferase: FD63_05885.
  Xanthine <=> Xanthosine 5'-phosphate. Xanthosine 5'-phosphate + Diphosphate <=> Xanthine + 5-Phospho-alpha-D-ribose 1-diphosphate (R02142, EC 2.4.2.8). Catalysed by hypoxanthine phosphoribosyltransferase: FD63_05885.
  Xanthosine 5'-phosphate <=> Xanthosine. Xanthosine 5'-phosphate + H2O <=> Xanthosine + Orthophosphate (R02719, EC 3.1.3.5). Catalysed by 5'-nucleotidase: FD63_11565, FD63_13720; 5'/3'-nucleotidase: FD63_10975.
  dGTP <=> dGMP. dGTP + H2O <=> dGMP + Diphosphate (R01855, EC 3.6.1.-). Catalysed by XTP/dITP diphosphohydrolase: FD63_03240.
  Deoxyguanosine <=> dGMP. dGMP + H2O <=> Deoxyguanosine + Orthophosphate (R01968, EC 3.1.3.5). Catalysed by 5'-nucleotidase: FD63_11565, FD63_13720; 5'/3'-nucleotidase: FD63_10975.
  Dihydrofolate <=> Folate. Dihydrofolate + NAD+ <=> Folate + NADH + H+ (R02235, EC 1.5.1.3). Catalysed by dihydrofolate reductase: FD63_03430.
  Folate <=> Tetrahydrofolate. Tetrahydrofolate + 2 NAD+ <=> Folate + 2 NADH + 2 H+ (R00937, EC 1.5.1.3). Catalysed by dihydrofolate reductase: FD63_03430.
  Tetrahydrofolate <=> 10-Formyltetrahydrofolate. 10-Formyltetrahydrofolate + H2O <=> Formate + Tetrahydrofolate (R00944, EC 3.5.1.10). Catalysed by formyltetrahydrofolate deformylase: FD63_18635.
  Folinic acid <=> 5,10-Methenyltetrahydrofolate. ATP + Folinic acid + H+ <=> ADP + Orthophosphate + 5,10-Methenyltetrahydrofolate (R02301, EC 6.3.3.2). Catalysed by 5-formyltetrahydrofolate cyclo-ligase: FD63_15130.
  Tetrahydrofolate <=> 10-Formyltetrahydrofolate. L-Methionyl-tRNA + 10-Formyltetrahydrofolate <=> Tetrahydrofolate + N-Formylmethionyl-tRNA (R03940, EC 2.1.2.9). Catalysed by methionyl-tRNA formyltransferase: FD63_02465.
  Tetrahydrofolate <=> 5,10-Methenyltetrahydrofolate. 5'-Phosphoribosylglycinamide + 5,10-Methenyltetrahydrofolate + H2O <=> 5'-Phosphoribosyl-N-formylglycinamide + Tetrahydrofolate (R04326, EC 2.1.2.2). Catalysed by phosphoribosylglycinamide formyltransferase 1: FD63_13090.
  Folate <=> Tetrahydrofolate. Tetrahydrofolate + 2 NADP+ <=> Folate + 2 NADPH + 2 H+ (R00940, EC 1.5.1.3). Catalysed by dihydrofolate reductase: FD63_03430.

Name of this pathway: Metabolic pathways - Xanthomonas translucens pv. undulosa
KEGG pathway xtn01100
